AGORA2 Escherichia coli 1827 70: Reactions with no subsystem
Organism: Escherichia coli 1827 70
39 reactions and 15 genes.

reaction | equation | compartment | EC | gene rule | PMID
ATPS4pp: ATP synthase (four protons for one ATP), periplasmatic | ADP [cytosol] + 4 H+ [periplasm] + phosphate [cytosol] -> ATP [cytosol] + H2O [cytosol] + 3 H+ [cytosol] | several | - | - | -
CYTBDpp: cytochrome oxidase bd (ubiquinol-8: 2 protons), periplasmatic | 2 H+ [cytosol] + 0.5 O2 [cytosol] + Ubiquinol-8 [cytosol] -> H2O [cytosol] + 2 H+ [periplasm] + Ubiquinone-8 [cytosol] | several | - | - | -
FDH2pp: formate dehydrogenase (quinone-8: 2 protons), periplasmatic | Formate [cytosol] + 3 H+ [cytosol] + Ubiquinone-8 [cytosol] -> CO2 [cytosol] + 2 H+ [periplasm] + Ubiquinol-8 [cytosol] | several | - | - | -
FDMO: FMNH2-dependent monooxygenase | Reduced FMN + Isethionic acid + O2 -> FMN + glycolaldehyde + H2O + H+ + Sulfite | cytosol | 1.14.14.5 | EC182770_RS07980 | -
FDMO2: FMNH2-dependent monooxygenase (methanesulfonate) | Reduced FMN + methanesulfonate + O2 -> formaldehyde + FMN + H2O + H+ + Sulfite | cytosol | 1.14.14.34, 1.14.14.5, 1.14.14. | EC182770_RS07980 | -
FDMO3: FMNH2-dependent monooxygenase (ethanesulfonate) | ethanesulfonate + Reduced FMN + O2 -> Acetaldehyde + FMN + H2O + H+ + Sulfite | cytosol | - | EC182770_RS07980 | -
FDMO4: FMNH2-dependent monooxygenase (butanesulfonate) | butanesulfonate + Reduced FMN + O2 -> Butanal + FMN + H2O + H+ + Sulfite | cytosol | 1.14.14.5 | EC182770_RS07980 | -
FDMO5: FMN-dependent monooxygenase (hexanesulfonate) | Reduced FMN + hexanesulfonate + O2 -> FMN + H2O + H+ + hexanal + Sulfite | cytosol | - | EC182770_RS07980 | -
FDMO6: FMNH2-dependent monooxygenase (sulfoacetate) | Reduced FMN + O2 + sulfoacetate -> FMN + glyoxylate + H2O + H+ + Sulfite | cytosol | - | EC182770_RS07980 | -
FE2DH: Fe2 NAD oxidoreductase | 2 Fe2+ + H+ + NAD+ <-> 2 Fe3+ + NADH | cytosol | - | EC182770_RS07065 | -
bio1 | 0.0079397 10-Formyltetrahydrofolate + 0.0079397 2-Demethylmenaquinone 8 + 0.0079397 5-Methyltetrahydrofolate + 0.0079397 acyl carrier protein + 0.0018061 Peptidoglycan polymer (n subunits) + 0.0079397 Adenosylcobalamin + 0.26756 L-alanine + 0.0079397 S-Adenosyl-L-methionine + 0.1934 L-arginine + 0.14833 L-asparagine + 0.14833 L-aspartate + 41.2914 ATP + 0.0079397 calcium(2+) + 0.0079397 Chloride + 0.0085871 cardiolipin (tetraoctadecanoyl, n-C18:0) + 0.0085871 cardiolipin (14-methyl-hexadecanoyl, anteiso-C17) + 0.0085871 cardiolipin (15-methyl-hexadecanoyl, iso-C17) + 0.0079397 CoA + 0.0079397 Co2+ + 0.025039 core oligosaccharide lipid A + 0.026124 CTP + 0.0079397 Cu2+ + 0.056954 L-cysteine + 0.013222 dATP + 0.013652 dCTP + 0.013652 dGTP + DNA replication + 0.013222 dTTP + 0.0079397 FAD + 0.0079397 Fe2+ + 0.0079397 Fe3+ + 0.261 L-glutamine + 0.261 L-glutamate + 0.40933 Glycine + 0.0079397 Reduced glutathione + 0.042403 GTP + 41.257 H+ + 0.081948 L-histidine + 0.27043 L-isoleucine + 0.0079397 potassium + 0.02504 KDO(2)-lipid IV(A) with laurate + 0.34746 L-leucine + 0.3237 L-lysine + 0.1135 L-methionine + 0.0079397 magnesium + 0.0079397 Mn2+ + 0.0079397 Menaquinone 8 + 0.0079397 NAD+ + 0.0079397 NADP+ + 0.0085871 phosphatidylethanolamine (dioctadecanoyl, n-C18:0) + 0.0085871 Phosphatidylethanolamine (14-methyl-hexadecanoyl, anteiso-C17) + 0.0085871 Phosphatidylethanolamine (15-methyl-hexadecanoyl, iso-C17) + 0.0085871 Phosphatidylglycerol (dioctadecanoyl, n-C18:0) + 0.0085871 Phosphatidylglycerol (14-methyl-hexadecanoyl, anteiso-C17) + 0.0085871 Phosphatidylglycerol (15-methyl-hexadecanoyl, iso-C17) + 0.17619 L-phenylalanine + 0.0079397 Protoheme + 0.16103 L-proline + Protein biosynthesis + 0.0079397 Putrescine + 0.0079397 Pyridoxal 5-phosphate + 0.0079397 Ubiquinone-8 + 0.0079397 Riboflavin + RNA transcription + 0.21675 L-serine + 0.0079397 Siroheme + 0.0079397 sulfate + 0.0079397 Spermidine + 0.0079397 5,6,7,8-Tetrahydrofolate + 0.0079397 Thiamine diphosphate + 0.18684 L-threonine + 0.054496 L-tryptophan + 0.11104 L-tyrosine + 0.0018061 Undecaprenyl diphosphate + 0.028225 UTP + 0.30772 L-valine + 0.0079397 Zinc -> 0.0072242 Peptidoglycan polymer (n-1 subunits) + 41.257 ADP + 0.0079397 apoprotein + Produced biomass + 0.0079397 Cobinamide + 0.0079397 5,6-Dimethylbenzimidazole + 45.354 H2O + 41.2491 phosphate + 0.18489 Diphosphate | cytosol | - | - | -
FLVRx: flavin reductase (NAD) | H+ + NADH + Riboflavin -> NAD+ + Reduced riboflavin | cytosol | 1.5.1.36, 1.5.1.41 | EC182770_RS05660 | -
FRDO: frdo | Reduced ferredoxin + NADP+ -> Oxidized ferredoxin + H+ + NADPH | cytosol | 1.18.1.2 | WP_000796332.1 or EC182770_RS11870 | -
HYD4: hydrogen:ferredoxin oxidoreductase | Reduced ferredoxin -> Oxidized ferredoxin + Hydrogen | cytosol | 1.12.7.2 | - | -
HYD1pp: hydrogenase (ubiquinone-8: 2 protons), periplasmatic | Hydrogen [cytosol] + 2 H+ [cytosol] + Ubiquinone-8 [cytosol] -> 2 H+ [periplasm] + Ubiquinol-8 [cytosol] | several | - | - | -
HYD2pp: Hydrogenase (menaquinone8: 2 protons), periplasmatic | Hydrogen [cytosol] + 2 H+ [cytosol] + Menaquinone 8 [cytosol] -> 2 H+ [periplasm] + Menaquinol 8 [cytosol] | several | - | - | -
CYOmqpp: Cytochrome oxidase, proton pump (Menaquinol), periplasmatic | 4 H+ [cytosol] + Menaquinol 8 [cytosol] + 0.5 O2 [cytosol] -> H2O [cytosol] + 4 H+ [periplasm] + Menaquinone 8 [cytosol] | several | - | - | -
NADH10: NADH dehydrogenase (menaquinone-8 & 0 protons) | H+ + Menaquinone 8 + NADH -> Menaquinol 8 + NAD+ | cytosol | 1.6.5.3 | EC182770_RS08895 or WP_001295439.1 | -
CYTBD2pp: cytochrome oxidase bd (menaquinol-8: 2 protons), periplasmatic | 2 H+ [cytosol] + Menaquinol 8 [cytosol] + 0.5 O2 [cytosol] -> H2O [cytosol] + 2 H+ [periplasm] + Menaquinone 8 [cytosol] | several | - | - | -
DMSOR1: Dimethyl sulfoxide reductase (Menaquinol 8) | Dimethyl sulfoxide + Menaquinol 8 -> Dimethyl sulfide + H2O + Menaquinone 8 | cytosol | 1.8.5.3 | EC182770_RS07765 and EC182770_RS07770 and EC182770_RS07760 | -
DMSORmqpp: Dimethyl sulfoxide reductase (Menaquinol), periplasmatic | Dimethyl sulfoxide [periplasm] + Menaquinol 8 [cytosol] -> Dimethyl sulfide [periplasm] + H2O [periplasm] + Menaquinone 8 [cytosol] | several | - | - | -
NO2rPmqpp: Ammonia-forming cytochrome c nitrite reductase, periplasmic (Menaquinol), periplasmatic | 2 H+ [periplasm] + 3 Menaquinol 8 [cytosol] + Nitrite [periplasm] -> 2 H2O [periplasm] + 3 Menaquinone 8 [cytosol] + Ammonium [periplasm] | several | - | - | -
NO3R2pp: Nitrate reductase (Menaquinol-8), periplasmatic | 2 H+ [cytosol] + Menaquinol 8 [cytosol] + Nitrate [cytosol] -> H2O [cytosol] + 2 H+ [periplasm] + Menaquinone 8 [cytosol] + Nitrite [cytosol] | several | - | - | -
NTRIR2x: nitrite Reductase (NADH) | 5 H+ + 3 NADH + Nitrite -> 2 H2O + 3 NAD+ + Ammonium | cytosol | 1.7.1.15 | 670888.3.2887_50.peg | -
NTRIR2y: Nitrite reductase (NADP) | 5 H+ + 3 NADPH + Nitrite -> 2 H2O + 3 NADP+ + Ammonium | cytosol | 1.7.1.4 | 670888.3.2887_50.peg | -
NO3rPmqpp: Respiratory nitrate reductase, periplasmic (Menaquinol), periplasmatic | Menaquinol 8 [cytosol] + Nitrate [periplasm] -> H2O [periplasm] + Menaquinone 8 [cytosol] + Nitrite [periplasm] | several | - | - | -
NO2rPuqpp: Ammonia-forming cytochrome c nitrite reductase, periplasmic (Ubiquinol), periplasmatic | 2 H+ [periplasm] + Nitrite [periplasm] + 3 Ubiquinol-8 [cytosol] -> 2 H2O [periplasm] + Ammonium [periplasm] + 3 Ubiquinone-8 [cytosol] | several | - | - | -
TMAOR1: Trimethylamine N-oxide reductase (menaquinol 8) | H+ + Menaquinol 8 + Trimethylamine N-oxide -> H2O + Menaquinone 8 + trimethylamine | cytosol | 1.6.6.9 | EC182770_RS07765 and EC182770_RS07770 and EC182770_RS07760 | -
TMAOR1epp: Trimethylamine N-oxide reductase menaquinol 8 (extracellular) irreversible, periplasmatic | H+ [periplasm] + Menaquinol 8 [cytosol] + Trimethylamine N-oxide [periplasm] -> H2O [periplasm] + Menaquinone 8 [cytosol] + trimethylamine [periplasm] | several | - | - | -
TMAOR2epp: Trimethylamine N-oxide reductase demethylmenaquinol 8 (extracellular), periplasmatic | 2-Demethylmenaquinol 8 [cytosol] + H+ [periplasm] + Trimethylamine N-oxide [periplasm] <-> 2-Demethylmenaquinone 8 [cytosol] + H2O [periplasm] + trimethylamine [periplasm] | several | - | - | -
HYD3: Hydrogenase (Demethylmenaquinone-8: 2 protons) | 2-Demethylmenaquinone 8 + Hydrogen -> 2-Demethylmenaquinol 8 | cytosol | 1.12.99.6 | (EC182770_RS16915 or EC182770_RS08170) and (EC182770_RS08175 or EC182770_RS16930) | -
DMSOR2: Dimethyl sulfoxide reductase (Demethylmenaquinol 8) | 2-Demethylmenaquinol 8 + Dimethyl sulfoxide -> 2-Demethylmenaquinone 8 + Dimethyl sulfide + H2O | cytosol | 1.8.5.3 | EC182770_RS07760 and EC182770_RS07765 and EC182770_RS07770 | -
NADH9: NADH dehydrogenase (demethylmenaquinone-8 & 0 protons) | 2-Demethylmenaquinone 8 + H+ + NADH -> 2-Demethylmenaquinol 8 + NAD+ | cytosol | 1.6.5.3 | EC182770_RS08895 or WP_001295439.1 | -
DMSORdmqpp: Dimethyl sulfoxide reductase (2-demethylmenaquinone), periplasmatic | 2-Demethylmenaquinol 8 [cytosol] + Dimethyl sulfoxide [periplasm] -> 2-Demethylmenaquinone 8 [cytosol] + Dimethyl sulfide [periplasm] + H2O [periplasm] | several | - | - | -
TMAOR2: Trimethylamine N-oxide reductase (demethylmenaquinol 8) | 2-Demethylmenaquinol 8 + H+ + Trimethylamine N-oxide -> 2-Demethylmenaquinone 8 + H2O + trimethylamine | cytosol | 1.6.6.9 | EC182770_RS07760 and EC182770_RS07765 and EC182770_RS07770 | -
NADH5: NADH dehydrogenase (ubiquinone-8 ) | H+ + NADH + Ubiquinone-8 -> NAD+ + Ubiquinol-8 | cytosol | 1.6.5.3 | WP_001295439.1 or EC182770_RS08895 | -
NADH6pp: NADH dehydrogenase (ubiquinone-8 & 3.5 protons), periplasmatic | 4.5 H+ [cytosol] + NADH [cytosol] + Ubiquinone-8 [cytosol] -> 3.5 H+ [periplasm] + NAD+ [cytosol] + Ubiquinol-8 [cytosol] | several | - | - | -
NO3R1pp: Nitrate reductase (Ubiquinol-8), periplasmatic | 2 H+ [cytosol] + Nitrate [cytosol] + Ubiquinol-8 [cytosol] -> H2O [cytosol] + 2 H+ [periplasm] + Nitrite [cytosol] + Ubiquinone-8 [cytosol] | several | - | - | -
NO3rPuqpp: Respiratory nitrate reductase, periplasmic (Ubiquinol), periplasmatic | Nitrate [periplasm] + Ubiquinol-8 [cytosol] -> H2O [periplasm] + Nitrite [periplasm] + Ubiquinone-8 [cytosol] | several | - | - | -

Genes: EC182770_RS07765, EC182770_RS07770, EC182770_RS07760, EC182770_RS07980, EC182770_RS07065, EC182770_RS05660, WP_000796332.1, EC182770_RS11870, EC182770_RS16915, EC182770_RS08170, EC182770_RS08175, EC182770_RS16930, EC182770_RS08895, WP_001295439.1, 670888.3.2887_50.peg